Generated from BioCyc Pathway/Genome Database (AgileBioFoundry/synelcyc): plastoquinol-9 biosynthesis II
Organism: an organism or community that the file does not name
4 reactions and 3 genes.

- S-adenosyl-L-methionine + 2-methyl-6-all-trans-nonaprenyl-1,4-benzoquinol -> plastoquinol-9 + S-adenosyl-L-homocysteine + H+ in the CCO-CYTOSOL. RXN-2762 (EC 2.1.1.295), encoded by SYNPCC7942_0596.
- all-trans-nonaprenyl diphosphate + 4-hydroxybenzoate -> 3-nonaprenyl-4-hydroxybenzoate + diphosphate in the CCO-CYTOSOL. 2.5.1.39-RXN, encoded by SYNPCC7942_1964.
- 3-nonaprenyl-4-hydroxybenzoate + H+ -> 2-nonaprenylphenol + CO2 in the CCO-CYTOSOL. Phenylacrylic acid decarboxylase (EC 4.1.1.98), encoded by SYNPCC7942_1910.
- 2-nonaprenylphenol + oxygen + NADPH + H+ -> 2-(all-trans-nonaprenyl)benzene-1,4-diol + H2O + NADP+ in the CCO-CYTOSOL. RXN-15308 (EC 1.14.13.-), no gene assigned.

Genes: SYNPCC7942_0596, SYNPCC7942_1964, SYNPCC7942_1910